output_orthofinder_from_HS (PaulineGHG/aucomana), a genome-scale metabolic model of an organism or community that the file does not name: subsystems with one or two reactions (part 1 of 5)

CDP-diacylglycerol biosynthesis III
1. 1-acyl-sn-glycerol-3-phosphate acyltransferase
   an acyl-[acyl-carrier protein] + a 1-acyl-sn-glycerol 3-phosphate → a 1,2-diacyl-sn-glycerol 3-phosphate + a soluble [acyl-carrier protein]  (cytosol)
   Genes: c3758
2. phosphatidate cytidylyltransferase
   H+ + CTP + a 1,2-diacyl-sn-glycerol 3-phosphate → a CDP-diacylglycerol + diphosphate  (cytosol)
   Genes: (c0212) or (c1835)

ketogluconate metabolism
1. 2-ketogluconate reductase
   2-keto-D-gluconate + NADPH + H+ → D-gluconate + NADP+  (cytosol)
   Genes: c4372
2. 2,5-didehydrogluconate reductase A
   2-keto-D-gluconate + NADP+ ⇌ H+ + NADPH + 2,5-didehydro-D-gluconate  (cytosol)
   Genes: (c0244) or (c3746)

L-ascorbate biosynthesis VI (engineered pathway)
1. 2,5-didehydrogluconate reductase A
   2-keto-D-gluconate + NADP+ ⇌ H+ + NADPH + 2,5-didehydro-D-gluconate  (cytosol)
   Genes: (c0244) or (c3746)
2. quinoprotein glucose dehydrogenase
   a ubiquinone [cytosol] + D-glucopyranose [extracellular] → an ubiquinol [cytosol] + D-glucono-1,5-lactone [extracellular]
   Genes: c0153

L-carnitine degradation III
1. malate dehydrogenase (oxaloacetate-decarboxylating)
   (S)-malate + NAD+ → pyruvate + CO2 + NADH  (cytosol)
   Genes: c1912

L-malate degradation II
1. malate dehydrogenase (oxaloacetate-decarboxylating)
   (S)-malate + NAD+ → pyruvate + CO2 + NADH  (cytosol)
   Genes: c1912

glycerol-3-phosphate shuttle
1. NAD-dependent glycerol-3-phosphate dehydrogenase
   glycerone phosphate + NADH + H+ → sn-glycerol 3-phosphate + NAD+  (cytosol)
   Genes: c4430
2. glycerol-3-phosphate dehydrogenase
   an electron-transfer quinone + sn-glycerol 3-phosphate → an electron-transfer quinol + glycerone phosphate  (cytosol)
   Genes: (c2784) or (c4203) or (c2783) or (c2782)

phosphatidate biosynthesis (yeast)
1. NAD-dependent glycerol-3-phosphate dehydrogenase
   glycerone phosphate + NADH + H+ → sn-glycerol 3-phosphate + NAD+  (cytosol)
   Genes: c4430

photosynthesis light reactions
1. ferredoxin--NADP(+) reductase
   NADP+ + H+ + 2 a reduced ferredoxin [iron-sulfur] cluster ⇌ 2 an oxidized ferredoxin [iron-sulfur] cluster + NADPH  (extracellular)
   Genes: c4876

NADPH to cytochrome c oxidase via plastocyanin
1. ferredoxin--NADP(+) reductase
   NADP+ + H+ + 2 a reduced ferredoxin [iron-sulfur] cluster ⇌ 2 an oxidized ferredoxin [iron-sulfur] cluster + NADPH  (extracellular)
   Genes: c4876

formate oxidation to CO2
1. formate dehydrogenase H, alpha subunit, selenocysteine-containing
   formate + NAD+ ⇌ CO2 + NADH  (cytosol)
   Genes: (c1907) or (c1906) or (c4842) or (c5623) or (c4843) or (c5625) or (c5624)

oxalate degradation VI
1. formate dehydrogenase H, alpha subunit, selenocysteine-containing
   formate + NAD+ ⇌ CO2 + NADH  (cytosol)
   Genes: (c1907) or (c1906) or (c4842) or (c5623) or (c4843) or (c5625) or (c5624)

oxalate degradation III
1. formate dehydrogenase H, alpha subunit, selenocysteine-containing
   formate + NAD+ ⇌ CO2 + NADH  (cytosol)
   Genes: (c1907) or (c1906) or (c4842) or (c5623) or (c4843) or (c5625) or (c5624)

tetrahydropteridine recycling
1. oxygen-insensitive NAD(P)H nitroreductase
   a 6,7-dihydropteridine + NAD(P)H + H+ → a 5,6,7,8-tetrahydropteridine + NAD(P)+  (cytosol)
   Genes: c0664

nitrate reduction IV (dissimilatory)
1. cytochrome c-type protein napC
   nitrate + 2 a reduced [NapC protein] + 2 H+ → H2O + 2 an oxidized [NapC protein] + nitrite  (extracellular)
   Genes: (c1897) or (c1132) or (c1685) or (c2741) or (c2745) or (c1900) or (c1899) or (c2739) or (c1686) or (c1688)
2. formate-dependent cytochrome c nitrite reductase, c552 subunit
   nitrite + 8 H+ + 6 a reduced c-type cytochrome → ammonium + 2 H2O + 6 an oxidized c-type cytochrome  (extracellular)
   Genes: (c5068) or (c5066) or (c5067)

assimilatory sulfate reduction I
1. phosphoadenosine phosphosulfate reductase
   3'-phosphoadenylyl-sulfate + a reduced thioredoxin → adenosine 3',5'-bisphosphate + an oxidized thioredoxin + sulfite + 2 H+  (cytosol)
   Genes: c3321
2. sulfite reductase
   sulfite + 3 NADPH + 5 H+ → hydrogen sulfide + 3 H2O + 3 NADP+  (cytosol)
   Genes: (c3322) or (c3323)

fructose degradation
1. 1-phosphofructokinase
   ATP + β-D-fructofuranose 1-phosphate → H+ + ADP + β-D-fructose 1,6-bisphosphate  (cytosol)
   Genes: c2703

phosphopantothenate biosynthesis III (archaebacteria)
1. 3-methyl-2-oxobutanoate hydroxymethyltransferase
   5,10-methylene-tetrahydromethanopterin + 3-methyl-2-oxobutanoate + H2O → 2-dehydropantoate + tetrahydromethanopterin  (cytosol)
   Genes: c0165
2. 2-dehydropantoate 2-reductase
   H+ + 2-dehydropantoate + NADPH → (R)-pantoate + NADP+  (cytosol)
   Genes: c0536

ubiquinol-9 biosynthesis (eukaryotic)
1. 3-demethylubiquinone-9 3-O-methyltransferase
   S-adenosyl-L-methionine + 3-demethylubiquinol-9 → H+ + ubiquinol-9 + S-adenosyl-L-homocysteine  (cytosol)
   Genes: c2774
2. 4-hydroxybenzoate polyprenyl transferase
   all-trans-nonaprenyl diphosphate + 4-Hydroxybenzoate → 4-hydroxy-3-nonaprenylbenzoate + diphosphate  (cytosol)
   Genes: c5010

cyclopropane fatty acid (CFA) biosynthesis
1. cyclopropane-fatty-acyl-phospholipid synthase
   S-adenosyl-L-methionine + a [phospholipid] cis-olefinic fatty acid → a [phospholipid] fatty acid containing cyclopropane + S-adenosyl-L-homocysteine + H+  (cytosol)
   Genes: c2055

cis-vaccenate biosynthesis
1. 3-oxoacyl-[acyl-carrier-protein] synthase II
   a palmitoleoyl-[acp] + a malonyl-[acp] + H+ → an (11Z)-3-oxooctadec-11-enoyl-[acp] + CO2 + a soluble [acyl-carrier protein]  (cytosol)
   Genes: c1365

peptidoglycan biosynthesis III (mycobacteria)
1. undecaprenyldiphospho-muramoylpentapeptide beta-N-acetylglucosaminyltransferase
   decaprenyl-diphospho-N-acetylmuramoyl-pentapeptide + UDP-N-acetyl-α-D-glucosamine → H+ + decaprenyl-pyrophosphoryl-(N-acetylglucosamine)-N-acetylmuramyl-(pentapeptide) + UDP  (cytosol)
   Genes: c0108
2. peptidoglycan synthetase FtsI
   2 ditrans,octacis-undecaprenyldiphospho-[(N-acetyl-β-D-glucosaminyl)-(1,4)-]-N-acetyl-α-D-muramoyl-L-alanyl-γ-D-glutamyl-meso-2,6-diaminopimeloyl-D-alanyl-D-alanine → di-trans,octa-cis-undecaprenyl diphosphate + ditrans,octacis-undecaprenyldiphospho-[(N-acetyl-β-D-glucosaminyl)-(1,4)-]-N-acetyl-α-D-muramoyl-L-alanyl-γ-D-glutamyl-meso-2,6-diaminopimeloyl-D-alanyl-D-alanine  (cytosol)
   Genes: (c0102) or (c0183)

plastoquinol-9 biosynthesis II
1. 4-hydroxybenzoate polyprenyl transferase
   all-trans-nonaprenyl diphosphate + 4-Hydroxybenzoate → 4-hydroxy-3-nonaprenylbenzoate + diphosphate  (cytosol)
   Genes: c5010

glycerol degradation V
1. glycerol dehydrogenase
   glycerol + NAD+ ⇌ H+ + dihydroxyacetone + NADH  (cytosol)
   Genes: c4904
2. PTS-dependent dihydroxyacetone kinase
   phosphoenolpyruvate + dihydroxyacetone → pyruvate + glycerone phosphate  (cytosol)
   Genes: c1656

NAD salvage pathway IV (from nicotinamide riboside)
1. nicotinamide-nucleotide adenylyltransferase
   H+ + β-nicotinamide D-ribonucleotide + ATP → NAD+ + diphosphate  (cytosol)
   Genes: c5475

NAD biosynthesis III (from nicotinamide)
1. nicotinamide-nucleotide adenylyltransferase
   H+ + β-nicotinamide D-ribonucleotide + ATP → NAD+ + diphosphate  (cytosol)
   Genes: c5475

malonate decarboxylase activation
1. triphosphoribosyl-dephospho-CoA synthase
   3'-dephospho-CoA + ATP → 2'-(5''-triphospho-α-D-ribosyl)-3'-dephospho-CoA + adenine  (cytosol)
   Genes: c0701

L-selenocysteine biosynthesis II (archaea and eukaryotes)
1. selenide, water dikinase
   H2O + selenide + ATP → selenophosphate + phosphate + AMP  (cytosol)
   Genes: c2167
2. seryl-tRNA synthetase
   a tRNAsec + L-serine + ATP → an L-seryl-[tRNAsec] + diphosphate + AMP  (cytosol)
   Genes: c1030

quinate degradation I
1. 3-dehydroquinate dehydratase, type I
   3-dehydroquinate ⇌ 3-dehydroshikimate + H2O  (cytosol)
   Genes: c2088

quinate degradation II
1. 3-dehydroquinate dehydratase, type I
   3-dehydroquinate ⇌ 3-dehydroshikimate + H2O  (cytosol)
   Genes: c2088

gallate biosynthesis
1. 3-dehydroquinate dehydratase, type I
   3-dehydroquinate ⇌ 3-dehydroshikimate + H2O  (cytosol)
   Genes: c2088

3-dehydroquinate biosynthesis I
1. 3-deoxy-7-phosphoheptulonate synthase, Tyr-sensitive
   H2O + phosphoenolpyruvate + D-erythrose 4-phosphate ⇌ 3-deoxy-D-arabino-heptulosonate 7-phosphate + phosphate  (cytosol)
   Genes: (c3122) or (c2100) or (c0830)
2. 3-dehydroquinate synthase
   3-deoxy-D-arabino-heptulosonate 7-phosphate → 3-dehydroquinate + phosphate  (cytosol)
   Genes: c4159

3-oxoadipate degradation
1. 3-oxoadipate CoA-transferase, subunit A
   succinyl-CoA + 3-oxoadipate → succinate + 3-oxoadipyl-CoA  (cytosol)
   Genes: c2764

acyl carrier protein metabolism
1. acyl carrier protein phosphodiesterase
   all holo-acyl carrier proteins + H2O → 4'-phosphopantetheine + all apo-acyl carrier proteins + H+  (cytosol)
   Genes: c0514
2. 4'-phosphopantetheinyl transferase acpT
   all apo-acyl carrier proteins + CoA → adenosine 3',5'-bisphosphate + all holo-acyl carrier proteins + H+  (cytosol)
   Genes: (c3087) or (c4268)

4-hydroxyphenylacetate degradation
1. 2,4-dihydroxyhept-2-ene-1,7-dioic acid aldolase
   (4S)-4-hydroxy-2-oxoheptanedioate → succinate semialdehyde + pyruvate  (cytosol)
   Genes: c2787
2. 5-carboxymethyl-2-hydroxymuconate semialdehyde dehydrogenase
   2-hydroxy-5-carboxymethylmuconate semialdehyde + H2O + NAD+ → 2 H+ + 5-carboxymethyl-2-hydroxymuconate + NADH  (cytosol)
   Genes: c0432

4-hydroxy-4-methyl-L-glutamate biosynthesis
1. L-serine ammonia-lyase
   4-hydroxy-4-methyl-2-oxoglutarate ⇌ 2 pyruvate  (cytosol)
   Genes: c3870

trans-4-hydroxy-L-proline degradation I
1. 2-dehydro-3-deoxyphosphogluconate aldolase/4-hydroxy-2-oxoglutarate aldolase
   (4R)-4-hydroxy-2-oxoglutarate ⇌ glyoxylate + pyruvate  (cytosol)
   Genes: c2263

CMP-legionaminate biosynthesis I
1. glutamine-fructose-6-phosphate transaminase (isomerizing)
   β-D-fructofuranose 6-phosphate + L-glutamine ⇌ D-glucosamine 6-phosphate + L-glutamate  (cytosol)
   Genes: c4654
2. phosphoglucosamine mutase
   D-glucosamine 6-phosphate ⇌ α-D-glucosamine 1-phosphate  (cytosol)
   Genes: c3932

superpathway of glycolysis and the Entner-Doudoroff pathway
1. glucose-6-phosphate 1-dehydrogenase
   D-glucopyranose 6-phosphate + NADP+ → 6-phospho D-glucono-1,5-lactone + NADPH + H+  (cytosol)
   Genes: c2265
2. 6-phosphogluconolactonase
   6-phospho D-glucono-1,5-lactone + H2O → H+ + D-gluconate 6-phosphate  (cytosol)
   Genes: (c4640) or (c0844)

8-amino-7-oxononanoate biosynthesis III
1. 8-amino-7-oxononanoate synthase
   H+ + L-alanine + pimeloyl-CoA → CO2 + CoA + (8S)-8-amino-7-oxononanoate  (cytosol)
   Genes: c0856

molybdenum cofactor biosynthesis
1. molybdate ABC transporter, ATP-binding protein
   ATP [cytosol] + molybdate [extracellular] + H2O [cytosol] → ADP [cytosol] + phosphate [cytosol] + molybdate [cytosol] + H+ [cytosol]
   Genes: c0842

L-threonine degradation IV
1. low-specificity L-threonine aldolase
   L-threonine ⇌ glycine + acetaldehyde  (cytosol)
   Genes: c1003
2. acetaldehyde dehydrogenase
   acetaldehyde + CoA + NAD+ ⇌ acetyl-CoA + NADH + H+  (cytosol)
   Genes: c1705

2-aminoethylphosphonate degradation I
1. acetaldehyde dehydrogenase
   acetaldehyde + CoA + NAD+ ⇌ acetyl-CoA + NADH + H+  (cytosol)
   Genes: c1705

pyruvate fermentation to ethanol III
1. alcohol dehydrogenase, iron-containing
   ethanol + NAD+ ⇌ acetaldehyde + NADH + H+  (cytosol)
   Genes: (c0465) or (c0687) or (c1705) or (c4410)
2. acetaldehyde dehydrogenase
   acetaldehyde + CoA + NAD+ ⇌ acetyl-CoA + NADH + H+  (cytosol)
   Genes: c1705

sulfoacetaldehyde degradation IV
1. acetaldehyde dehydrogenase
   acetaldehyde + CoA + NAD+ ⇌ acetyl-CoA + NADH + H+  (cytosol)
   Genes: c1705

triethylamine degradation
1. acetaldehyde dehydrogenase
   acetaldehyde + CoA + NAD+ ⇌ acetyl-CoA + NADH + H+  (cytosol)
   Genes: c1705

2-hydroxypenta-2,4-dienoate degradation
1. acetaldehyde dehydrogenase
   acetaldehyde + CoA + NAD+ ⇌ acetyl-CoA + NADH + H+  (cytosol)
   Genes: c1705

ethanol degradation I
1. alcohol dehydrogenase, iron-containing
   ethanol + NAD+ ⇌ acetaldehyde + NADH + H+  (cytosol)
   Genes: (c0465) or (c0687) or (c1705) or (c4410)
2. acetaldehyde dehydrogenase
   acetaldehyde + CoA + NAD+ ⇌ acetyl-CoA + NADH + H+  (cytosol)
   Genes: c1705

2-deoxy-D-ribose degradation I
1. deoxyribose-phosphate aldolase
   2-deoxy-D-ribose 5-phosphate ⇌ acetaldehyde + D-glyceraldehyde 3-phosphate  (cytosol)
   Genes: (c4827) or (c5465)
2. acetaldehyde dehydrogenase
   acetaldehyde + CoA + NAD+ ⇌ acetyl-CoA + NADH + H+  (cytosol)
   Genes: c1705

cis-genanyl-CoA degradation
1. acetate--CoA ligase
   CoA + ATP + acetate → acetyl-CoA + diphosphate + AMP  (cytosol)
   Genes: c5064

ethanol degradation III
1. acetate--CoA ligase
   CoA + ATP + acetate → acetyl-CoA + diphosphate + AMP  (cytosol)
   Genes: c5064

acetate conversion to acetyl-CoA
1. acetate--CoA ligase
   CoA + ATP + acetate → acetyl-CoA + diphosphate + AMP  (cytosol)
   Genes: c5064

ethanol degradation IV
1. acetate--CoA ligase
   CoA + ATP + acetate → acetyl-CoA + diphosphate + AMP  (cytosol)
   Genes: c5064
2. catalase HPII
   ethanol + hydrogen peroxide → 2 H2O + acetaldehyde  (cytosol)
   Genes: (c2131) or (c4900)

ethanol degradation II
1. acetate--CoA ligase
   CoA + ATP + acetate → acetyl-CoA + diphosphate + AMP  (cytosol)
   Genes: c5064
2. alcohol dehydrogenase, iron-containing
   ethanol + NAD+ ⇌ acetaldehyde + NADH + H+  (cytosol)
   Genes: (c0465) or (c0687) or (c1705) or (c4410)

acetate and ATP formation from acetyl-CoA I
1. propionate kinase
   ATP + acetate ⇌ ADP + acetyl phosphate  (cytosol)
   Genes: (c4530) or (c2838)
2. phosphate acetyltransferase
   phosphate + acetyl-CoA ⇌ acetyl phosphate + CoA  (cytosol)
   Genes: (c2840) or (c2983)

methanogenesis from acetate
1. propionate kinase
   ATP + acetate ⇌ ADP + acetyl phosphate  (cytosol)
   Genes: (c4530) or (c2838)
2. phosphate acetyltransferase
   phosphate + acetyl-CoA ⇌ acetyl phosphate + CoA  (cytosol)
   Genes: (c2840) or (c2983)

glycine degradation (Stickland reaction)
1. propionate kinase
   ATP + acetate ⇌ ADP + acetyl phosphate  (cytosol)
   Genes: (c4530) or (c2838)

gallate degradation III (anaerobic)
1. propionate kinase
   ATP + acetate ⇌ ADP + acetyl phosphate  (cytosol)
   Genes: (c4530) or (c2838)
2. phosphate acetyltransferase
   phosphate + acetyl-CoA ⇌ acetyl phosphate + CoA  (cytosol)
   Genes: (c2840) or (c2983)

pyruvate fermentation to (R)-acetoin I
1. acetolactate synthase
   H+ + 2 pyruvate → (S)-2-acetolactate + CO2  (cytosol)
   Genes: (c4596) or (c0096) or (c4595) or (c0095) or (c4690) or (c4691)

pyruvate fermentation to (R)-acetoin II
1. acetolactate synthase
   H+ + 2 pyruvate → (S)-2-acetolactate + CO2  (cytosol)
   Genes: (c4596) or (c0096) or (c4595) or (c0095) or (c4690) or (c4691)

pyruvate fermentation to (S)-acetoin
1. acetolactate synthase
   H+ + 2 pyruvate → (S)-2-acetolactate + CO2  (cytosol)
   Genes: (c4596) or (c0096) or (c4595) or (c0095) or (c4690) or (c4691)
2. oxidoreductase UcpA
   diacetyl + NADH + H+ → (S)-acetoin + NAD+  (cytosol)
   Genes: c2960

2-methylpropene degradation
1. acetyl-CoA acetyltransferase
   2 acetyl-CoA ⇌ CoA + acetoacetyl-CoA  (cytosol)
   Genes: (c3441) or (c4792) or (c2767) or (c2887)
2. fatty oxidation complex, alpha subunit FadJ
   (S)-3-hydroxybutanoyl-CoA + NAD+ ⇌ acetoacetyl-CoA + NADH + H+  (cytosol)
   Genes: (c4793) or (c2886)

mevalonate pathway II (archaea)
1. acetyl-CoA acetyltransferase
   2 acetyl-CoA ⇌ CoA + acetoacetyl-CoA  (cytosol)
   Genes: (c3441) or (c4792) or (c2767) or (c2887)
2. isopentenyl-diphosphate delta-isomerase, type 1
   isopentenyl diphosphate ⇌ prenyl diphosphate  (cytosol)
   Genes: c3467

crotonate fermentation (to acetate and cyclohexane carboxylate)
1. acetyl-CoA acetyltransferase
   2 acetyl-CoA ⇌ CoA + acetoacetyl-CoA  (cytosol)
   Genes: (c3441) or (c4792) or (c2767) or (c2887)
2. fatty oxidation complex, alpha subunit FadJ
   (S)-3-hydroxybutanoyl-CoA + NAD+ ⇌ acetoacetyl-CoA + NADH + H+  (cytosol)
   Genes: (c4793) or (c2886)

ethylmalonyl-CoA pathway
1. acetyl-CoA acetyltransferase
   2 acetyl-CoA ⇌ CoA + acetoacetyl-CoA  (cytosol)
   Genes: (c3441) or (c4792) or (c2767) or (c2887)

(R)- and (S)-3-hydroxybutanoate biosynthesis (engineered)
1. acetyl-CoA acetyltransferase
   2 acetyl-CoA ⇌ CoA + acetoacetyl-CoA  (cytosol)
   Genes: (c3441) or (c4792) or (c2767) or (c2887)
2. fatty oxidation complex, alpha subunit FadJ
   (S)-3-hydroxybutanoyl-CoA + NAD+ ⇌ acetoacetyl-CoA + NADH + H+  (cytosol)
   Genes: (c4793) or (c2886)

isopropanol biosynthesis (engineered)
1. acetyl-CoA acetyltransferase
   2 acetyl-CoA ⇌ CoA + acetoacetyl-CoA  (cytosol)
   Genes: (c3441) or (c4792) or (c2767) or (c2887)

isoprene biosynthesis II (engineered)
1. acetyl-CoA acetyltransferase
   2 acetyl-CoA ⇌ CoA + acetoacetyl-CoA  (cytosol)
   Genes: (c3441) or (c4792) or (c2767) or (c2887)
2. isopentenyl-diphosphate delta-isomerase, type 1
   isopentenyl diphosphate ⇌ prenyl diphosphate  (cytosol)
   Genes: c3467

acetyl-CoA fermentation to butanoate
1. acetyl-CoA acetyltransferase
   2 acetyl-CoA ⇌ CoA + acetoacetyl-CoA  (cytosol)
   Genes: (c3441) or (c4792) or (c2767) or (c2887)

pyruvate fermentation to acetone
1. acetyl-CoA acetyltransferase
   2 acetyl-CoA ⇌ CoA + acetoacetyl-CoA  (cytosol)
   Genes: (c3441) or (c4792) or (c2767) or (c2887)

acetoacetate degradation (to acetyl CoA)
1. acetyl-CoA acetyltransferase
   2 acetyl-CoA ⇌ CoA + acetoacetyl-CoA  (cytosol)
   Genes: (c3441) or (c4792) or (c2767) or (c2887)

mevalonate pathway III (archaea)
1. acetyl-CoA acetyltransferase
   2 acetyl-CoA ⇌ CoA + acetoacetyl-CoA  (cytosol)
   Genes: (c3441) or (c4792) or (c2767) or (c2887)
2. isopentenyl-diphosphate delta-isomerase, type 1
   isopentenyl diphosphate ⇌ prenyl diphosphate  (cytosol)
   Genes: c3467

mevalonate pathway IV (archaea)
1. acetyl-CoA acetyltransferase
   2 acetyl-CoA ⇌ CoA + acetoacetyl-CoA  (cytosol)
   Genes: (c3441) or (c4792) or (c2767) or (c2887)
2. isopentenyl-diphosphate delta-isomerase, type 1
   isopentenyl diphosphate ⇌ prenyl diphosphate  (cytosol)
   Genes: c3467

polyhydroxybutanoate biosynthesis
1. acetyl-CoA acetyltransferase
   2 acetyl-CoA ⇌ CoA + acetoacetyl-CoA  (cytosol)
   Genes: (c3441) or (c4792) or (c2767) or (c2887)

2-deoxy-D-ribose degradation II
1. acetyl-CoA acetyltransferase
   2 acetyl-CoA ⇌ CoA + acetoacetyl-CoA  (cytosol)
   Genes: (c3441) or (c4792) or (c2767) or (c2887)
2. glycerate kinase
   D-glycerate + ATP → H+ + 2-phospho-D-glycerate + ADP  (cytosol)
   Genes: (c0628) or (c3879)

pyruvate fermentation to butanoate
1. acetyl-CoA acetyltransferase
   2 acetyl-CoA ⇌ CoA + acetoacetyl-CoA  (cytosol)
   Genes: (c3441) or (c4792) or (c2767) or (c2887)
2. fatty oxidation complex, alpha subunit FadJ
   (S)-3-hydroxybutanoyl-CoA + NAD+ ⇌ acetoacetyl-CoA + NADH + H+  (cytosol)
   Genes: (c4793) or (c2886)

ketolysis
1. acetyl-CoA acetyltransferase
   2 acetyl-CoA ⇌ CoA + acetoacetyl-CoA  (cytosol)
   Genes: (c3441) or (c4792) or (c2767) or (c2887)
2. 3-oxoadipate CoA-transferase
   succinyl-CoA + acetoacetate ⇌ succinate + acetoacetyl-CoA  (cytosol)
   Genes: (c2764) or (c2765)

pyruvate fermentation to butanol II (engineered)
1. acetyl-CoA acetyltransferase
   2 acetyl-CoA ⇌ CoA + acetoacetyl-CoA  (cytosol)
   Genes: (c3441) or (c4792) or (c2767) or (c2887)
2. fatty oxidation complex, alpha subunit FadJ
   (S)-3-hydroxybutanoyl-CoA + NAD+ ⇌ acetoacetyl-CoA + NADH + H+  (cytosol)
   Genes: (c4793) or (c2886)

glutaryl-CoA degradation
1. acetyl-CoA acetyltransferase
   2 acetyl-CoA ⇌ CoA + acetoacetyl-CoA  (cytosol)
   Genes: (c3441) or (c4792) or (c2767) or (c2887)
2. fatty oxidation complex, alpha subunit FadJ
   (S)-3-hydroxybutanoyl-CoA + NAD+ ⇌ acetoacetyl-CoA + NADH + H+  (cytosol)
   Genes: (c4793) or (c2886)

ketogenesis
1. acetyl-CoA acetyltransferase
   2 acetyl-CoA ⇌ CoA + acetoacetyl-CoA  (cytosol)
   Genes: (c3441) or (c4792) or (c2767) or (c2887)

mevalonate pathway I
1. acetyl-CoA acetyltransferase
   2 acetyl-CoA ⇌ CoA + acetoacetyl-CoA  (cytosol)
   Genes: (c3441) or (c4792) or (c2767) or (c2887)
2. isopentenyl-diphosphate delta-isomerase, type 1
   isopentenyl diphosphate ⇌ prenyl diphosphate  (cytosol)
   Genes: c3467

pyruvate fermentation to butanol I
1. acetyl-CoA acetyltransferase
   2 acetyl-CoA ⇌ CoA + acetoacetyl-CoA  (cytosol)
   Genes: (c3441) or (c4792) or (c2767) or (c2887)
2. fatty oxidation complex, alpha subunit FadJ
   (S)-3-hydroxybutanoyl-CoA + NAD+ ⇌ acetoacetyl-CoA + NADH + H+  (cytosol)
   Genes: (c4793) or (c2886)

methyl tert-butyl ether degradation
1. acetyl-CoA acetyltransferase
   2 acetyl-CoA ⇌ CoA + acetoacetyl-CoA  (cytosol)
   Genes: (c3441) or (c4792) or (c2767) or (c2887)
2. fatty oxidation complex, alpha subunit FadJ
   (S)-3-hydroxybutanoyl-CoA + NAD+ ⇌ acetoacetyl-CoA + NADH + H+  (cytosol)
   Genes: (c4793) or (c2886)

jadomycin biosynthesis
1. acetyl-CoA carboxylase, biotin carboxylase
   ATP + acetyl-CoA + hydrogencarbonate → ADP + phosphate + malonyl-CoA + H+  (cytosol)
   Genes: (c4012) or (c2861) or (c0223) or (c4011)

PWY66-429
1. acetyl-CoA carboxylase, biotin carboxylase
   ATP + acetyl-CoA + hydrogencarbonate → ADP + phosphate + malonyl-CoA + H+  (cytosol)
   Genes: (c4012) or (c2861) or (c0223) or (c4011)
2. malonyl CoA-acyl carrier protein transacylase
   malonyl-CoA + a soluble [acyl-carrier protein] → CoA + a malonyl-[acp]  (cytosol)
   Genes: c1361

fatty acid biosynthesis initiation (type I)
1. acetyl-CoA carboxylase, biotin carboxylase
   ATP + acetyl-CoA + hydrogencarbonate → ADP + phosphate + malonyl-CoA + H+  (cytosol)
   Genes: (c4012) or (c2861) or (c0223) or (c4011)

phosphate acquisition
1. periplasmic AppA protein
   H2O + a phosphate monoester → an alcohol + phosphate  (cytosol)
   Genes: c1121

N-acetylneuraminate and N-acetylmannosamine degradation II
1. N-acetylneuraminate lyase
   N-acetylneuraminate ⇌ pyruvate + N-Acetyl-D-mannosamine  (cytosol)
   Genes: c3979 and c3639

N-acetylneuraminate and N-acetylmannosamine degradation I
1. N-acetylneuraminate lyase
   N-acetylneuraminate ⇌ pyruvate + N-Acetyl-D-mannosamine  (cytosol)
   Genes: c3979 and c3639
2. N-acetyl-D-mannosamine-6-phosphate epimerase
   N-acetyl-D-mannosamine 6-phosphate ⇌ N-acetyl-D-glucosamine 6-phosphate  (cytosol)
   Genes: c3977

L-cysteine biosynthesis I
1. serine O-acetyltransferase
   L-serine + acetyl-CoA → O-acetyl-L-serine + CoA  (cytosol)
   Genes: c4429
2. cysteine synthase A
   O-acetyl-L-serine + hydrogen sulfide → L-cysteine + acetate + H+  (cytosol)
   Genes: (c3036) or (c2955) or (c2948)

alkane biosynthesis I
1. 2-acyl-glycerophospho-ethanolamine acyltransferase/acyl-acyl-carrier protein synthetase
   a long-chain fatty acid + a soluble [acyl-carrier protein] + ATP → a long-chain fatty acyl-[acyl-carrier protein] + AMP + diphosphate  (cytosol)
   Genes: c3431

fatty acid beta-oxidation (peroxisome, yeast)
1. 2,3,4-saturated fatty acyl-CoA synthetase
   ATP + a 2,3,4-saturated fatty acid + CoA → a 2,3,4-saturated fatty acyl CoA + diphosphate + AMP  (cytosol)
   Genes: c2209
2. beta-ketoadipyl CoA thiolase
   CoA + a 2,3,4-saturated 3-oxoacyl-CoA → a 2,3,4-saturated fatty acyl CoA + acetyl-CoA  (cytosol)
   Genes: (c4792) or (c2887)

4-aminobenzoate biosynthesis
1. aminodeoxychorismate synthase, component II
   chorismate + L-glutamine ⇌ 4-amino-4-deoxychorismate + L-glutamate  (cytosol)
   Genes: (c2217) or (c4135) or (c4221)
2. aminodeoxychorismate lyase
   4-amino-4-deoxychorismate → H+ + 4-aminobenzoate + pyruvate  (cytosol)
   Genes: c1366

4-aminobenzoate biosynthesis II
1. aminodeoxychorismate lyase
   4-amino-4-deoxychorismate → H+ + 4-aminobenzoate + pyruvate  (cytosol)
   Genes: c1366

autoinducer AI-2 biosynthesis I
1. MTA/SAH nucleosidase
   S-adenosyl-L-homocysteine + H2O → S-ribosyl-L-homocysteine + adenine  (cytosol)
   Genes: c0195
2. S-Ribosylhomocysteinase (LuxS)
   S-ribosyl-L-homocysteine → L-homocysteine + autoinducer 2  (cytosol)
   Genes: c3244

autoinducer AI-2 biosynthesis II (Vibrio)
1. MTA/SAH nucleosidase
   S-adenosyl-L-homocysteine + H2O → S-ribosyl-L-homocysteine + adenine  (cytosol)
   Genes: c0195
2. S-Ribosylhomocysteinase (LuxS)
   S-ribosyl-L-homocysteine → L-homocysteine + autoinducer 2  (cytosol)
   Genes: c3244

adenine and adenosine salvage I
1. purine nucleoside phosphorylase
   adenosine + phosphate ⇌ adenine + α-D-ribose-1-phosphate  (cytosol)
   Genes: c5468
2. adenine phosphoribosyltransferase
   adenine + 5-phospho-α-D-ribose 1-diphosphate → AMP + diphosphate  (cytosol)
   Genes: c0588

adenine and adenosine salvage II
1. adenine phosphoribosyltransferase
   adenine + 5-phospho-α-D-ribose 1-diphosphate → AMP + diphosphate  (cytosol)
   Genes: c0588

sulfate activation for sulfonation
1. sulfate adenylyltransferase
   H+ + ATP + sulfate ⇌ adenosine 5'-phosphosulfate + diphosphate  (cytosol)
   Genes: (c3319) or (c3318)
2. adenylylsulfate kinase
   adenosine 5'-phosphosulfate + ATP → H+ + 3'-phosphoadenylyl-sulfate + ADP  (cytosol)
   Genes: c3317

menaquinol-8 biosynthesis
1. ubiquinone/menaquinone biosynthesis methyltransferase UbiE
   S-adenosyl-L-methionine + demethylmenaquinol-8 → menaquinol-8 + H+ + S-adenosyl-L-homocysteine  (cytosol)
   Genes: c4782

adenosine deoxyribonucleotides de novo biosynthesis
1. ADP reductase
   ADP + a reduced thioredoxin → dADP + an oxidized thioredoxin + H2O  (cytosol)
   Genes: (c3228) or (c2776) or (c3229) or (c2777) or (c3348)
2. nucleoside diphosphate kinase
   dADP + ATP → dATP + ADP  (cytosol)
   Genes: c3041

L-arginine degradation III (arginine decarboxylase/agmatinase pathway)
1. biodegradative arginine decarboxylase
   L-arginine + H+ → agmatine + CO2  (cytosol)
   Genes: (c3524) or (c5122)
2. agmatinase
   H2O + agmatine → urea + putrescine  (cytosol)
   Genes: (c3522) or (c3816)

putrescine biosynthesis I
1. biodegradative arginine decarboxylase
   L-arginine + H+ → agmatine + CO2  (cytosol)
   Genes: (c3524) or (c5122)
2. agmatinase
   H2O + agmatine → urea + putrescine  (cytosol)
   Genes: (c3522) or (c3816)

L-threonine degradation II
1. 2-amino-3-ketobutyrate coenzyme A ligase
   glycine + acetyl-CoA ⇌ L-2-amino-3-oxobutanoate + CoA  (cytosol)
   Genes: c4444
2. L-threonine 3-dehydrogenase
   L-threonine + NAD+ → L-2-amino-3-oxobutanoate + NADH + H+  (cytosol)
   Genes: c4443

PWY-8072
1. alanine racemase
   L-alanine ⇌ D-alanine  (cytosol)
   Genes: (c1639) or (c5028)

ansatrienin biosynthesis
1. alanine racemase
   L-alanine ⇌ D-alanine  (cytosol)
   Genes: (c1639) or (c5028)

L-alanine degradation I
1. alanine racemase
   L-alanine ⇌ D-alanine  (cytosol)
   Genes: (c1639) or (c5028)

pyruvate fermentation to ethanol II
1. alcohol dehydrogenase, iron-containing
   ethanol + NAD+ ⇌ acetaldehyde + NADH + H+  (cytosol)
   Genes: (c0465) or (c0687) or (c1705) or (c4410)

acetaldehyde biosynthesis I
1. alcohol dehydrogenase, iron-containing
   ethanol + NAD+ ⇌ acetaldehyde + NADH + H+  (cytosol)
   Genes: (c0465) or (c0687) or (c1705) or (c4410)

trehalose degradation VI (periplasmic)
1. cytoplasmic trehalase TreF
   α,α-trehalose + H2O → β-D-glucopyranose + α-D-glucopyranose  (cytosol)
   Genes: (c4330) or (c1654)
2. galactose mutarotase
   α-D-glucopyranose ⇌ β-D-glucopyranose  (cytosol)
   Genes: c0832

allantoin degradation to ureidoglycolate II (ammonia producing)
1. allantoinase
   (S)-(+)-allantoin + H2O → H+ + allantoate  (cytosol)
   Genes: c0626
2. allantoate amidohydrolase
   2 H+ + allantoate + H2O → (S)-ureidoglycine + ammonium + CO2  (cytosol)
   Genes: c0630

allantoin degradation to ureidoglycolate I (urea producing)
1. allantoinase
   (S)-(+)-allantoin + H2O → H+ + allantoate  (cytosol)
   Genes: c0626

melibiose degradation
1. alpha-galactosidase
   melibiose + H2O → Galactose + D-glucopyranose  (cytosol)
   Genes: c5124

adenosine nucleotides degradation III
1. AMP nucleosidase
   AMP + H2O → D-ribofuranose 5-phosphate + adenine  (cytosol)
   Genes: c2444

acridone alkaloid biosynthesis
1. anthranilate synthase
   chorismate + L-glutamine ⇌ H+ + anthranilate + L-glutamate + pyruvate  (cytosol)
   Genes: (c1730) or (c1729)

4-hydroxy-2(1H)-quinolone biosynthesis
1. anthranilate synthase
   chorismate + L-glutamine ⇌ H+ + anthranilate + L-glutamate + pyruvate  (cytosol)
   Genes: (c1730) or (c1729)

arginine dependent acid resistance
1. biodegradative arginine decarboxylase
   L-arginine + H+ → agmatine + CO2  (cytosol)
   Genes: (c3524) or (c5122)

putrescine biosynthesis II
1. biodegradative arginine decarboxylase
   L-arginine + H+ → agmatine + CO2  (cytosol)
   Genes: (c3524) or (c5122)

L-arginine degradation IV (arginine decarboxylase/agmatine deiminase pathway)
1. biodegradative arginine decarboxylase
   L-arginine + H+ → agmatine + CO2  (cytosol)
   Genes: (c3524) or (c5122)

spermidine biosynthesis III
1. biodegradative arginine decarboxylase
   L-arginine + H+ → agmatine + CO2  (cytosol)
   Genes: (c3524) or (c5122)
2. S-adenosylmethionine decarboxylase
   S-adenosyl-L-methionine + H+ → CO2 + S-adenosyl 3-(methylsulfanyl)propylamine  (cytosol)
   Genes: c0149

nitric oxide biosynthesis II (mammals)
1. argininosuccinate synthase
   L-aspartate + ATP + L-citrulline → H+ + L-arginino-succinate + diphosphate + AMP  (cytosol)
   Genes: c3929
2. argininosuccinate lyase
   L-arginino-succinate ⇌ fumarate + L-arginine  (cytosol)
   Genes: (c4990) or (c4919)

L-asparagine biosynthesis II
1. asparagine synthase (glutamine-hydrolyzing)
   ATP + L-aspartate + ammonium → diphosphate + AMP + L-asparagine + H+  (cytosol)
   Genes: (c0749) or (c4672)

L-asparagine biosynthesis I
1. asparagine synthase (glutamine-hydrolyzing)
   ATP + L-aspartate + L-glutamine + H2O → AMP + diphosphate + L-asparagine + L-glutamate + H+  (cytosol)
   Genes: c0749

L-glutamate degradation II
1. aspartate transaminase
   L-aspartate + 2-oxoglutarate ⇌ oxaloacetate + L-glutamate  (cytosol)
   Genes: c1070
2. aspartate ammonia-lyase
   L-aspartate ⇌ fumarate + ammonium  (cytosol)
   Genes: c5222

L-aspartate degradation I
1. aspartate transaminase
   L-aspartate + 2-oxoglutarate ⇌ oxaloacetate + L-glutamate  (cytosol)
   Genes: c1070

L-asparagine degradation III (mammalian)
1. L-asparaginase 2
   L-asparagine + H2O → L-aspartate + ammonium  (cytosol)
   Genes: (c3543) or (c0913) or (c2171)
2. aspartate transaminase
   L-aspartate + 2-oxoglutarate ⇌ oxaloacetate + L-glutamate  (cytosol)
   Genes: c1070

L-aspartate degradation II
1. aspartate transaminase
   L-aspartate + 2-oxoglutarate ⇌ oxaloacetate + L-glutamate  (cytosol)
   Genes: c1070
2. malate dehydrogenase (oxaloacetate-decarboxylating)
   (S)-malate + NAD+ ⇌ oxaloacetate + NADH + H+  (cytosol)
   Genes: (c3991) or (c0885) or (c1912)

L-aspartate biosynthesis
1. aspartate transaminase
   L-aspartate + 2-oxoglutarate ⇌ oxaloacetate + L-glutamate  (cytosol)
   Genes: c1070

superpathway of L-aspartate and L-asparagine biosynthesis
1. L-asparaginase 2
   L-asparagine + H2O → L-aspartate + ammonium  (cytosol)
   Genes: (c3543) or (c0913) or (c2171)
2. aspartate ammonia-lyase
   L-aspartate ⇌ fumarate + ammonium  (cytosol)
   Genes: c5222

L-asparagine degradation I
1. L-asparaginase 2
   L-asparagine + H2O → L-aspartate + ammonium  (cytosol)
   Genes: (c3543) or (c0913) or (c2171)

platensimycin biosynthesis
1. aspartate-semialdehyde dehydrogenase
   NADP+ + L-aspartate 4-semialdehyde + phosphate ⇌ L-aspartyl-4-phosphate + NADPH + H+  (cytosol)
   Genes: c4220
2. aspartokinase/homoserine dehydrogenase I
   L-aspartate + ATP → L-aspartyl-4-phosphate + ADP  (cytosol)
   Genes: (c4893) or (c4990) or (c0003)

3-dehydroquinate biosynthesis II (archaea)
1. aspartate-semialdehyde dehydrogenase
   NADP+ + L-aspartate 4-semialdehyde + phosphate ⇌ L-aspartyl-4-phosphate + NADPH + H+  (cytosol)
   Genes: c4220
2. aspartokinase/homoserine dehydrogenase I
   L-aspartate + ATP → L-aspartyl-4-phosphate + ADP  (cytosol)
   Genes: (c4893) or (c4990) or (c0003)

grixazone biosynthesis
1. aspartate-semialdehyde dehydrogenase
   NADP+ + L-aspartate 4-semialdehyde + phosphate ⇌ L-aspartyl-4-phosphate + NADPH + H+  (cytosol)
   Genes: c4220
2. aspartokinase/homoserine dehydrogenase I
   L-aspartate + ATP → L-aspartyl-4-phosphate + ADP  (cytosol)
   Genes: (c4893) or (c4990) or (c0003)

spermidine biosynthesis II
1. aspartate-semialdehyde dehydrogenase
   NADP+ + L-aspartate 4-semialdehyde + phosphate ⇌ L-aspartyl-4-phosphate + NADPH + H+  (cytosol)
   Genes: c4220
2. aspartokinase/homoserine dehydrogenase I
   L-aspartate + ATP → L-aspartyl-4-phosphate + ADP  (cytosol)
   Genes: (c4893) or (c4990) or (c0003)

ectoine biosynthesis
1. aspartate-semialdehyde dehydrogenase
   NADP+ + L-aspartate 4-semialdehyde + phosphate ⇌ L-aspartyl-4-phosphate + NADPH + H+  (cytosol)
   Genes: c4220
2. aspartokinase/homoserine dehydrogenase I
   L-aspartate + ATP → L-aspartyl-4-phosphate + ADP  (cytosol)
   Genes: (c4893) or (c4990) or (c0003)

L-methionine biosynthesis IV
1. aspartate-semialdehyde dehydrogenase
   NADP+ + L-aspartate 4-semialdehyde + phosphate ⇌ L-aspartyl-4-phosphate + NADPH + H+  (cytosol)
   Genes: c4220
2. aspartokinase/homoserine dehydrogenase I
   L-aspartate + ATP → L-aspartyl-4-phosphate + ADP  (cytosol)
   Genes: (c4893) or (c4990) or (c0003)

norspermidine biosynthesis
1. aspartate-semialdehyde dehydrogenase
   NADP+ + L-aspartate 4-semialdehyde + phosphate ⇌ L-aspartyl-4-phosphate + NADPH + H+  (cytosol)
   Genes: c4220
2. aspartokinase/homoserine dehydrogenase I
   L-aspartate + ATP → L-aspartyl-4-phosphate + ADP  (cytosol)
   Genes: (c4893) or (c4990) or (c0003)

beta-alanine biosynthesis III
1. aspartate 1-decarboxylase
   H+ + L-aspartate → β-alanine + CO2  (cytosol)
   Genes: c0160

ATP biosynthesis
1. ATP synthase F
   ATP [cytosol] + H2O [cytosol] + 3 H+ [cytosol] ⇌ ADP [cytosol] + phosphate [cytosol] + 4 H+ [extracellular]
   Genes: (c4657) or (c2358) or (c4665) or (c4659) or (c4662) or (c4667) or (c4666) or (c4664) or (c4658) or (c4660)

glycine betaine biosynthesis II (Gram-positive bacteria)
1. betaine aldehyde dehydrogenase
   betaine aldehyde + H2O + NAD+ ⇌ 2 H+ + glycine betaine + NADH  (cytosol)
   Genes: c0432

glycine betaine biosynthesis I (Gram-negative bacteria)
1. choline dehydrogenase
   choline + an oxidized unknown electron carrier ⇌ betaine aldehyde + a reduced unknown two electron carrier  (cytosol)
   Genes: c0431
2. betaine aldehyde dehydrogenase
   betaine aldehyde + H2O + NAD+ ⇌ 2 H+ + glycine betaine + NADH  (cytosol)
   Genes: c0432

glycine betaine biosynthesis III (plants)
1. betaine aldehyde dehydrogenase
   betaine aldehyde + H2O + NAD+ ⇌ 2 H+ + glycine betaine + NADH  (cytosol)
   Genes: c0432

choline degradation IV
1. betaine aldehyde dehydrogenase
   betaine aldehyde + H2O + NAD+ ⇌ 2 H+ + glycine betaine + NADH  (cytosol)
   Genes: c0432